pcm.v1 (emilpaulitz/PCM): porphyrin and chlorophyll metabolism,MetaCyc:tetrapyrrole biosynthesis I (from glutamate)
Organism: Arabidopsis thaliana
4 reactions and 4 genes.

1. (S)-4-Amino-5-oxopentanoate 4,5-aminomutase (R02272), EC 5.4.3.8
   S-4-Amino-5-oxopentanoate -> 5-Aminolevulinate  (chloroplast)
   Genes: GSA1 [At5g63570]

2. porphobilinogen synthase (PPBS_h), EC 4.2.1.24
   2 5-Aminolevulinate -> 2 H2O, water + H+, proton + Porphobilinogen  (chloroplast)
   Genes: HEMB1 [At1g69740]
   KEGG R00036

3. uroporphyrinogen I synthetase d0 (UBIS_h), EC 2.5.1.61
   H2O, water + 4 Porphobilinogen -> 4 Ammonia + Hydroxymethylbilane  (chloroplast)
   Genes: HEMC [At5g08280]
   KEGG R00084

4. URO-synthase_d0 (UROS_h), EC 4.2.1.75
   Hydroxymethylbilane <-> H2O, water + Uroporphyrinogen_III  (chloroplast)
   Genes: HEMD [At2g26540]
   KEGG R03165